Fatty acid oxidation in Parageobacillus toebii
Subsystem of Parageobacillus_toebii_MAG_03_testmultiplegenomes (TheMEMOLab/SalmonMicrobialGenomeAtlas_SMGA), a genome-scale metabolic model of Parageobacillus toebii. It holds 9 reactions and 10 genes.

reaction | equation | compartment | EC | gene rule | PMID
ACACT2r: acetyl-CoA C-acyltransferase (butanoyl-CoA) (r) | Acetyl-CoA + Butanoyl-CoA <=> 3-Oxohexanoyl-CoA + CoA | cytosol | 2.3.1.16, 2.3.1.9 | (Parageobacillus_toebii_MAG_03__testmultiplegenomes.RAST.CDS.3043 or Parageobacillus_toebii_MAG_03__testmultiplegenomes.RAST.CDS.1219) or (Parageobacillus_toebii_MAG_03__testmultiplegenomes.RAST.CDS.1828 or Parageobacillus_toebii_MAG_03__testmultiplegenomes.RAST.CDS.3043 or Parageobacillus_toebii_MAG_03__testmultiplegenomes.RAST.CDS.1219) or Parageobacillus_toebii_MAG_03__testmultiplegenomes.RAST.CDS.2595 | -
ACACT3r: acetyl-CoA C-acyltransferase (hexanoyl-CoA) (r) | Acetyl-CoA + Hexanoyl-CoA (n-C6:0CoA) <=> 3-Oxooctanoyl-CoA + CoA | cytosol | 2.3.1.9 | (Parageobacillus_toebii_MAG_03__testmultiplegenomes.RAST.CDS.1219 or Parageobacillus_toebii_MAG_03__testmultiplegenomes.RAST.CDS.3043) or Parageobacillus_toebii_MAG_03__testmultiplegenomes.RAST.CDS.2595 | -
ACACT4r: acetyl-CoA C-acyltransferase (octanoyl-CoA) (r) | Acetyl-CoA + Octanoyl-CoA (n-C8:0CoA) <=> 3-Oxodecanoyl-CoA + CoA | cytosol | 2.3.1.16, 2.3.1.9 | (Parageobacillus_toebii_MAG_03__testmultiplegenomes.RAST.CDS.1219 or Parageobacillus_toebii_MAG_03__testmultiplegenomes.RAST.CDS.3043) or (Parageobacillus_toebii_MAG_03__testmultiplegenomes.RAST.CDS.3043 or Parageobacillus_toebii_MAG_03__testmultiplegenomes.RAST.CDS.1219) or Parageobacillus_toebii_MAG_03__testmultiplegenomes.RAST.CDS.2595 | -
ACACT5r: acetyl-CoA C-acyltransferase (decanoyl-CoA) (r) | Acetyl-CoA + Decanoyl-CoA (n-C10:0CoA) <=> 3-Oxododecanoyl-CoA + CoA | cytosol | 2.3.1.9 | (Parageobacillus_toebii_MAG_03__testmultiplegenomes.RAST.CDS.3043 or Parageobacillus_toebii_MAG_03__testmultiplegenomes.RAST.CDS.1219) or (Parageobacillus_toebii_MAG_03__testmultiplegenomes.RAST.CDS.3043 or Parageobacillus_toebii_MAG_03__testmultiplegenomes.RAST.CDS.1219) or Parageobacillus_toebii_MAG_03__testmultiplegenomes.RAST.CDS.2595 | -
ACACT6r: acetyl-CoA C-acyltransferase (dodecanoyl-CoA) (r) | Acetyl-CoA + Dodecanoyl-CoA (n-C12:0CoA) <=> 3-Oxotetradecanoyl-CoA + CoA | cytosol | 2.3.1.16, 2.3.1.9 | (Parageobacillus_toebii_MAG_03__testmultiplegenomes.RAST.CDS.3043 or Parageobacillus_toebii_MAG_03__testmultiplegenomes.RAST.CDS.1219) or (Parageobacillus_toebii_MAG_03__testmultiplegenomes.RAST.CDS.3043 or Parageobacillus_toebii_MAG_03__testmultiplegenomes.RAST.CDS.1219) | -
ACACT7r: acetyl-CoA C-acyltransferase (tetradecanoyl-CoA) (r) | Acetyl-CoA + Tetradecanoyl-CoA (n-C14:0CoA) <=> 3-oxopalmitoyl-CoA(4-) + CoA | cytosol | 2.3.1.155, 2.3.1.16, 2.3.1.9 | (Parageobacillus_toebii_MAG_03__testmultiplegenomes.RAST.CDS.1219 or Parageobacillus_toebii_MAG_03__testmultiplegenomes.RAST.CDS.3043) or Parageobacillus_toebii_MAG_03__testmultiplegenomes.RAST.CDS.2595 | -
ACCOAC: Acetyl Coenzyme A Carboxylase | Acetyl-CoA + ATP + Bicarbonate => ADP + H+ + Malonyl-CoA + phosphate | cytosol | 6.4.1.2 | (Parageobacillus_toebii_MAG_03__testmultiplegenomes.RAST.CDS.349 or Parageobacillus_toebii_MAG_03__testmultiplegenomes.RAST.CDS.1496 or Parageobacillus_toebii_MAG_03__testmultiplegenomes.RAST.CDS.348) or (Parageobacillus_toebii_MAG_03__testmultiplegenomes.RAST.CDS.1497 or Parageobacillus_toebii_MAG_03__testmultiplegenomes.RAST.CDS.348 or Parageobacillus_toebii_MAG_03__testmultiplegenomes.RAST.CDS.349) | -
MCOATA: Malonyl Coenzyme A-Acp Transacylase | acyl carrier protein + Malonyl-CoA <=> CoA + Malonyl-[acyl-carrier protein] | cytosol | 2.3.1.-, 2.3.1.0, 2.3.1.39 | Parageobacillus_toebii_MAG_03__testmultiplegenomes.RAST.CDS.2710 or Parageobacillus_toebii_MAG_03__testmultiplegenomes.RAST.CDS.2708 | -
ACOATA: Acetyl Coenzyme A Acp Transacylase | acyl carrier protein + Acetyl-CoA <=> Acetyl-ACP + CoA | cytosol | 2.3.1.-, 2.3.1.179, 2.3.1.180 | Parageobacillus_toebii_MAG_03__testmultiplegenomes.RAST.CDS.2710 | -

Genes: Parageobacillus_toebii_MAG_03__testmultiplegenomes.RAST.CDS.3043, Parageobacillus_toebii_MAG_03__testmultiplegenomes.RAST.CDS.1219, Parageobacillus_toebii_MAG_03__testmultiplegenomes.RAST.CDS.1828, Parageobacillus_toebii_MAG_03__testmultiplegenomes.RAST.CDS.2595, Parageobacillus_toebii_MAG_03__testmultiplegenomes.RAST.CDS.349, Parageobacillus_toebii_MAG_03__testmultiplegenomes.RAST.CDS.1496, Parageobacillus_toebii_MAG_03__testmultiplegenomes.RAST.CDS.348, Parageobacillus_toebii_MAG_03__testmultiplegenomes.RAST.CDS.1497, Parageobacillus_toebii_MAG_03__testmultiplegenomes.RAST.CDS.2710, Parageobacillus_toebii_MAG_03__testmultiplegenomes.RAST.CDS.2708